# Lysophosphatidylcholine acyltransferase (TAZ1, UniProt Q06510) (part 15 of 42)

Organism: Saccharomyces cerevisiae S288C

## Reactions catalysed
MLCL(0:0/14:1(9Z)/18:0/24:1(9Z)) + PC(12:0/12:0) => CL(12:0/14:1(9Z)/18:0/24:1(9Z)) + LysoPC(12:0/0:0)
MLCL(0:0/14:1(9Z)/18:0/26:0) + PC(12:0/12:0) => CL(12:0/14:1(9Z)/18:0/26:0) + LysoPC(12:0/0:0)
MLCL(0:0/14:1(9Z)/18:0/26:1(11Z)) + PC(12:0/12:0) => CL(12:0/14:1(9Z)/18:0/26:1(11Z)) + LysoPC(12:0/0:0)
MLCL(0:0/14:1(9Z)/18:0/26:1(9Z)) + PC(12:0/12:0) => CL(12:0/14:1(9Z)/18:0/26:1(9Z)) + LysoPC(12:0/0:0)
MLCL(0:0/14:1(9Z)/18:0/28:0) + PC(12:0/12:0) => CL(12:0/14:1(9Z)/18:0/28:0) + LysoPC(12:0/0:0)
MLCL(0:0/14:1(9Z)/18:0/28:1(11Z)) + PC(12:0/12:0) => CL(12:0/14:1(9Z)/18:0/28:1(11Z)) + LysoPC(12:0/0:0)
MLCL(0:0/14:1(9Z)/18:0/28:1(9Z)) + PC(12:0/12:0) => CL(12:0/14:1(9Z)/18:0/28:1(9Z)) + LysoPC(12:0/0:0)
MLCL(0:0/14:1(9Z)/18:1(11Z)/18:1(11Z)) + PC(12:0/12:0) => CL(12:0/14:1(9Z)/18:1(11Z)/18:1(11Z)) + LysoPC(12:0/0:0)
MLCL(0:0/14:1(9Z)/18:1(11Z)/18:1(9Z)) + PC(12:0/12:0) => CL(12:0/14:1(9Z)/18:1(11Z)/18:1(9Z)) + LysoPC(12:0/0:0)
MLCL(0:0/14:1(9Z)/18:1(11Z)/20:0) + PC(12:0/12:0) => CL(12:0/14:1(9Z)/18:1(11Z)/20:0) + LysoPC(12:0/0:0)
MLCL(0:0/14:1(9Z)/18:1(11Z)/20:1(11Z)) + PC(12:0/12:0) => CL(12:0/14:1(9Z)/18:1(11Z)/20:1(11Z)) + LysoPC(12:0/0:0)
MLCL(0:0/14:1(9Z)/18:1(11Z)/20:1(13Z)) + PC(12:0/12:0) => CL(12:0/14:1(9Z)/18:1(11Z)/20:1(13Z)) + LysoPC(12:0/0:0)
MLCL(0:0/14:1(9Z)/18:1(11Z)/22:0) + PC(12:0/12:0) => CL(12:0/14:1(9Z)/18:1(11Z)/22:0) + LysoPC(12:0/0:0)
MLCL(0:0/14:1(9Z)/18:1(11Z)/22:1(11Z)) + PC(12:0/12:0) => CL(12:0/14:1(9Z)/18:1(11Z)/22:1(11Z)) + LysoPC(12:0/0:0)
MLCL(0:0/14:1(9Z)/18:1(11Z)/22:1(9Z)) + PC(12:0/12:0) => CL(12:0/14:1(9Z)/18:1(11Z)/22:1(9Z)) + LysoPC(12:0/0:0)
MLCL(0:0/14:1(9Z)/18:1(11Z)/24:0) + PC(12:0/12:0) => CL(12:0/14:1(9Z)/18:1(11Z)/24:0) + LysoPC(12:0/0:0)
MLCL(0:0/14:1(9Z)/18:1(11Z)/24:1(11Z)) + PC(12:0/12:0) => CL(12:0/14:1(9Z)/18:1(11Z)/24:1(11Z)) + LysoPC(12:0/0:0)
MLCL(0:0/14:1(9Z)/18:1(11Z)/24:1(9Z)) + PC(12:0/12:0) => CL(12:0/14:1(9Z)/18:1(11Z)/24:1(9Z)) + LysoPC(12:0/0:0)
MLCL(0:0/14:1(9Z)/18:1(11Z)/26:0) + PC(12:0/12:0) => CL(12:0/14:1(9Z)/18:1(11Z)/26:0) + LysoPC(12:0/0:0)
MLCL(0:0/14:1(9Z)/18:1(11Z)/26:1(11Z)) + PC(12:0/12:0) => CL(12:0/14:1(9Z)/18:1(11Z)/26:1(11Z)) + LysoPC(12:0/0:0)
MLCL(0:0/14:1(9Z)/18:1(11Z)/26:1(9Z)) + PC(12:0/12:0) => CL(12:0/14:1(9Z)/18:1(11Z)/26:1(9Z)) + LysoPC(12:0/0:0)
MLCL(0:0/14:1(9Z)/18:1(11Z)/28:0) + PC(12:0/12:0) => CL(12:0/14:1(9Z)/18:1(11Z)/28:0) + LysoPC(12:0/0:0)
MLCL(0:0/14:1(9Z)/18:1(11Z)/28:1(11Z)) + PC(12:0/12:0) => CL(12:0/14:1(9Z)/18:1(11Z)/28:1(11Z)) + LysoPC(12:0/0:0)
MLCL(0:0/14:1(9Z)/18:1(11Z)/28:1(9Z)) + PC(12:0/12:0) => CL(12:0/14:1(9Z)/18:1(11Z)/28:1(9Z)) + LysoPC(12:0/0:0)
MLCL(0:0/14:1(9Z)/18:1(9Z)/18:1(11Z)) + PC(12:0/12:0) => CL(12:0/14:1(9Z)/18:1(9Z)/18:1(11Z)) + LysoPC(12:0/0:0)
MLCL(0:0/14:1(9Z)/18:1(9Z)/18:1(9Z)) + PC(12:0/12:0) => CL(12:0/14:1(9Z)/18:1(9Z)/18:1(9Z)) + LysoPC(12:0/0:0)
MLCL(0:0/14:1(9Z)/18:1(9Z)/20:0) + PC(12:0/12:0) => CL(12:0/14:1(9Z)/18:1(9Z)/20:0) + LysoPC(12:0/0:0)
MLCL(0:0/14:1(9Z)/18:1(9Z)/20:1(11Z)) + PC(12:0/12:0) => CL(12:0/14:1(9Z)/18:1(9Z)/20:1(11Z)) + LysoPC(12:0/0:0)
MLCL(0:0/14:1(9Z)/18:1(9Z)/20:1(13Z)) + PC(12:0/12:0) => CL(12:0/14:1(9Z)/18:1(9Z)/20:1(13Z)) + LysoPC(12:0/0:0)
MLCL(0:0/14:1(9Z)/18:1(9Z)/22:0) + PC(12:0/12:0) => CL(12:0/14:1(9Z)/18:1(9Z)/22:0) + LysoPC(12:0/0:0)
MLCL(0:0/14:1(9Z)/18:1(9Z)/22:1(11Z)) + PC(12:0/12:0) => CL(12:0/14:1(9Z)/18:1(9Z)/22:1(11Z)) + LysoPC(12:0/0:0)
MLCL(0:0/14:1(9Z)/18:1(9Z)/22:1(9Z)) + PC(12:0/12:0) => CL(12:0/14:1(9Z)/18:1(9Z)/22:1(9Z)) + LysoPC(12:0/0:0)
MLCL(0:0/14:1(9Z)/18:1(9Z)/24:0) + PC(12:0/12:0) => CL(12:0/14:1(9Z)/18:1(9Z)/24:0) + LysoPC(12:0/0:0)
MLCL(0:0/14:1(9Z)/18:1(9Z)/24:1(11Z)) + PC(12:0/12:0) => CL(12:0/14:1(9Z)/18:1(9Z)/24:1(11Z)) + LysoPC(12:0/0:0)
MLCL(0:0/14:1(9Z)/18:1(9Z)/24:1(9Z)) + PC(12:0/12:0) => CL(12:0/14:1(9Z)/18:1(9Z)/24:1(9Z)) + LysoPC(12:0/0:0)
MLCL(0:0/14:1(9Z)/18:1(9Z)/26:0) + PC(12:0/12:0) => CL(12:0/14:1(9Z)/18:1(9Z)/26:0) + LysoPC(12:0/0:0)
MLCL(0:0/14:1(9Z)/18:1(9Z)/26:1(11Z)) + PC(12:0/12:0) => CL(12:0/14:1(9Z)/18:1(9Z)/26:1(11Z)) + LysoPC(12:0/0:0)
MLCL(0:0/14:1(9Z)/18:1(9Z)/26:1(9Z)) + PC(12:0/12:0) => CL(12:0/14:1(9Z)/18:1(9Z)/26:1(9Z)) + LysoPC(12:0/0:0)
MLCL(0:0/14:1(9Z)/18:1(9Z)/28:0) + PC(12:0/12:0) => CL(12:0/14:1(9Z)/18:1(9Z)/28:0) + LysoPC(12:0/0:0)
MLCL(0:0/14:1(9Z)/18:1(9Z)/28:1(11Z)) + PC(12:0/12:0) => CL(12:0/14:1(9Z)/18:1(9Z)/28:1(11Z)) + LysoPC(12:0/0:0)
MLCL(0:0/14:1(9Z)/18:1(9Z)/28:1(9Z)) + PC(12:0/12:0) => CL(12:0/14:1(9Z)/18:1(9Z)/28:1(9Z)) + LysoPC(12:0/0:0)
MLCL(0:0/14:1(9Z)/20:0/20:0) + PC(12:0/12:0) => CL(12:0/14:1(9Z)/20:0/20:0) + LysoPC(12:0/0:0)
MLCL(0:0/14:1(9Z)/20:0/20:1(11Z)) + PC(12:0/12:0) => CL(12:0/14:1(9Z)/20:0/20:1(11Z)) + LysoPC(12:0/0:0)
MLCL(0:0/14:1(9Z)/20:0/20:1(13Z)) + PC(12:0/12:0) => CL(12:0/14:1(9Z)/20:0/20:1(13Z)) + LysoPC(12:0/0:0)
MLCL(0:0/14:1(9Z)/20:0/22:0) + PC(12:0/12:0) => CL(12:0/14:1(9Z)/20:0/22:0) + LysoPC(12:0/0:0)
MLCL(0:0/14:1(9Z)/20:0/22:1(11Z)) + PC(12:0/12:0) => CL(12:0/14:1(9Z)/20:0/22:1(11Z)) + LysoPC(12:0/0:0)
MLCL(0:0/14:1(9Z)/20:0/22:1(9Z)) + PC(12:0/12:0) => CL(12:0/14:1(9Z)/20:0/22:1(9Z)) + LysoPC(12:0/0:0)
MLCL(0:0/14:1(9Z)/20:0/24:0) + PC(12:0/12:0) => CL(12:0/14:1(9Z)/20:0/24:0) + LysoPC(12:0/0:0)
MLCL(0:0/14:1(9Z)/20:0/24:1(11Z)) + PC(12:0/12:0) => CL(12:0/14:1(9Z)/20:0/24:1(11Z)) + LysoPC(12:0/0:0)
MLCL(0:0/14:1(9Z)/20:0/24:1(9Z)) + PC(12:0/12:0) => CL(12:0/14:1(9Z)/20:0/24:1(9Z)) + LysoPC(12:0/0:0)
MLCL(0:0/14:1(9Z)/20:0/26:0) + PC(12:0/12:0) => CL(12:0/14:1(9Z)/20:0/26:0) + LysoPC(12:0/0:0)
MLCL(0:0/14:1(9Z)/20:0/26:1(11Z)) + PC(12:0/12:0) => CL(12:0/14:1(9Z)/20:0/26:1(11Z)) + LysoPC(12:0/0:0)
MLCL(0:0/14:1(9Z)/20:0/26:1(9Z)) + PC(12:0/12:0) => CL(12:0/14:1(9Z)/20:0/26:1(9Z)) + LysoPC(12:0/0:0)
MLCL(0:0/14:1(9Z)/20:1(11Z)/20:1(11Z)) + PC(12:0/12:0) => CL(12:0/14:1(9Z)/20:1(11Z)/20:1(11Z)) + LysoPC(12:0/0:0)
MLCL(0:0/14:1(9Z)/20:1(11Z)/20:1(13Z)) + PC(12:0/12:0) => CL(12:0/14:1(9Z)/20:1(11Z)/20:1(13Z)) + LysoPC(12:0/0:0)
MLCL(0:0/14:1(9Z)/20:1(11Z)/22:0) + PC(12:0/12:0) => CL(12:0/14:1(9Z)/20:1(11Z)/22:0) + LysoPC(12:0/0:0)
MLCL(0:0/14:1(9Z)/20:1(11Z)/22:1(11Z)) + PC(12:0/12:0) => CL(12:0/14:1(9Z)/20:1(11Z)/22:1(11Z)) + LysoPC(12:0/0:0)
MLCL(0:0/14:1(9Z)/20:1(11Z)/22:1(9Z)) + PC(12:0/12:0) => CL(12:0/14:1(9Z)/20:1(11Z)/22:1(9Z)) + LysoPC(12:0/0:0)
MLCL(0:0/14:1(9Z)/20:1(11Z)/24:0) + PC(12:0/12:0) => CL(12:0/14:1(9Z)/20:1(11Z)/24:0) + LysoPC(12:0/0:0)
MLCL(0:0/14:1(9Z)/20:1(11Z)/24:1(11Z)) + PC(12:0/12:0) => CL(12:0/14:1(9Z)/20:1(11Z)/24:1(11Z)) + LysoPC(12:0/0:0)
MLCL(0:0/14:1(9Z)/20:1(11Z)/24:1(9Z)) + PC(12:0/12:0) => CL(12:0/14:1(9Z)/20:1(11Z)/24:1(9Z)) + LysoPC(12:0/0:0)
MLCL(0:0/14:1(9Z)/20:1(11Z)/26:0) + PC(12:0/12:0) => CL(12:0/14:1(9Z)/20:1(11Z)/26:0) + LysoPC(12:0/0:0)
MLCL(0:0/14:1(9Z)/20:1(11Z)/26:1(11Z)) + PC(12:0/12:0) => CL(12:0/14:1(9Z)/20:1(11Z)/26:1(11Z)) + LysoPC(12:0/0:0)
MLCL(0:0/14:1(9Z)/20:1(11Z)/26:1(9Z)) + PC(12:0/12:0) => CL(12:0/14:1(9Z)/20:1(11Z)/26:1(9Z)) + LysoPC(12:0/0:0)
MLCL(0:0/14:1(9Z)/20:1(13Z)/20:1(11Z)) + PC(12:0/12:0) => CL(12:0/14:1(9Z)/20:1(13Z)/20:1(11Z)) + LysoPC(12:0/0:0)
MLCL(0:0/14:1(9Z)/20:1(13Z)/20:1(13Z)) + PC(12:0/12:0) => CL(12:0/14:1(9Z)/20:1(13Z)/20:1(13Z)) + LysoPC(12:0/0:0)
MLCL(0:0/14:1(9Z)/20:1(13Z)/22:0) + PC(12:0/12:0) => CL(12:0/14:1(9Z)/20:1(13Z)/22:0) + LysoPC(12:0/0:0)
MLCL(0:0/14:1(9Z)/20:1(13Z)/22:1(11Z)) + PC(12:0/12:0) => CL(12:0/14:1(9Z)/20:1(13Z)/22:1(11Z)) + LysoPC(12:0/0:0)
MLCL(0:0/14:1(9Z)/20:1(13Z)/22:1(9Z)) + PC(12:0/12:0) => CL(12:0/14:1(9Z)/20:1(13Z)/22:1(9Z)) + LysoPC(12:0/0:0)
MLCL(0:0/14:1(9Z)/20:1(13Z)/24:0) + PC(12:0/12:0) => CL(12:0/14:1(9Z)/20:1(13Z)/24:0) + LysoPC(12:0/0:0)
MLCL(0:0/14:1(9Z)/20:1(13Z)/24:1(11Z)) + PC(12:0/12:0) => CL(12:0/14:1(9Z)/20:1(13Z)/24:1(11Z)) + LysoPC(12:0/0:0)
MLCL(0:0/14:1(9Z)/20:1(13Z)/24:1(9Z)) + PC(12:0/12:0) => CL(12:0/14:1(9Z)/20:1(13Z)/24:1(9Z)) + LysoPC(12:0/0:0)
MLCL(0:0/14:1(9Z)/20:1(13Z)/26:0) + PC(12:0/12:0) => CL(12:0/14:1(9Z)/20:1(13Z)/26:0) + LysoPC(12:0/0:0)
MLCL(0:0/14:1(9Z)/20:1(13Z)/26:1(11Z)) + PC(12:0/12:0) => CL(12:0/14:1(9Z)/20:1(13Z)/26:1(11Z)) + LysoPC(12:0/0:0)
MLCL(0:0/14:1(9Z)/20:1(13Z)/26:1(9Z)) + PC(12:0/12:0) => CL(12:0/14:1(9Z)/20:1(13Z)/26:1(9Z)) + LysoPC(12:0/0:0)
MLCL(0:0/14:1(9Z)/22:0/22:0) + PC(12:0/12:0) => CL(12:0/14:1(9Z)/22:0/22:0) + LysoPC(12:0/0:0)
MLCL(0:0/14:1(9Z)/22:0/22:1(11Z)) + PC(12:0/12:0) => CL(12:0/14:1(9Z)/22:0/22:1(11Z)) + LysoPC(12:0/0:0)
MLCL(0:0/14:1(9Z)/22:0/22:1(9Z)) + PC(12:0/12:0) => CL(12:0/14:1(9Z)/22:0/22:1(9Z)) + LysoPC(12:0/0:0)
MLCL(0:0/14:1(9Z)/22:0/24:0) + PC(12:0/12:0) => CL(12:0/14:1(9Z)/22:0/24:0) + LysoPC(12:0/0:0)
MLCL(0:0/14:1(9Z)/22:0/24:1(11Z)) + PC(12:0/12:0) => CL(12:0/14:1(9Z)/22:0/24:1(11Z)) + LysoPC(12:0/0:0)
MLCL(0:0/14:1(9Z)/22:0/24:1(9Z)) + PC(12:0/12:0) => CL(12:0/14:1(9Z)/22:0/24:1(9Z)) + LysoPC(12:0/0:0)
MLCL(0:0/14:1(9Z)/22:1(11Z)/22:1(11Z)) + PC(12:0/12:0) => CL(12:0/14:1(9Z)/22:1(11Z)/22:1(11Z)) + LysoPC(12:0/0:0)
MLCL(0:0/14:1(9Z)/22:1(11Z)/22:1(9Z)) + PC(12:0/12:0) => CL(12:0/14:1(9Z)/22:1(11Z)/22:1(9Z)) + LysoPC(12:0/0:0)
MLCL(0:0/14:1(9Z)/22:1(11Z)/24:0) + PC(12:0/12:0) => CL(12:0/14:1(9Z)/22:1(11Z)/24:0) + LysoPC(12:0/0:0)
MLCL(0:0/14:1(9Z)/22:1(11Z)/24:1(11Z)) + PC(12:0/12:0) => CL(12:0/14:1(9Z)/22:1(11Z)/24:1(11Z)) + LysoPC(12:0/0:0)
MLCL(0:0/14:1(9Z)/22:1(11Z)/24:1(9Z)) + PC(12:0/12:0) => CL(12:0/14:1(9Z)/22:1(11Z)/24:1(9Z)) + LysoPC(12:0/0:0)
MLCL(0:0/14:1(9Z)/22:1(9Z)/22:1(11Z)) + PC(12:0/12:0) => CL(12:0/14:1(9Z)/22:1(9Z)/22:1(11Z)) + LysoPC(12:0/0:0)
MLCL(0:0/14:1(9Z)/22:1(9Z)/22:1(9Z)) + PC(12:0/12:0) => CL(12:0/14:1(9Z)/22:1(9Z)/22:1(9Z)) + LysoPC(12:0/0:0)
MLCL(0:0/14:1(9Z)/22:1(9Z)/24:0) + PC(12:0/12:0) => CL(12:0/14:1(9Z)/22:1(9Z)/24:0) + LysoPC(12:0/0:0)
MLCL(0:0/14:1(9Z)/22:1(9Z)/24:1(11Z)) + PC(12:0/12:0) => CL(12:0/14:1(9Z)/22:1(9Z)/24:1(11Z)) + LysoPC(12:0/0:0)
MLCL(0:0/14:1(9Z)/22:1(9Z)/24:1(9Z)) + PC(12:0/12:0) => CL(12:0/14:1(9Z)/22:1(9Z)/24:1(9Z)) + LysoPC(12:0/0:0)
MLCL(0:0/14:1(9Z)/23:1(11Z)/23:1(11Z)) + PC(12:0/12:0) => CL(12:0/14:1(9Z)/23:1(11Z)/23:1(11Z)) + LysoPC(12:0/0:0)
MLCL(0:0/14:1(9Z)/23:1(11Z)/23:1(9Z)) + PC(12:0/12:0) => CL(12:0/14:1(9Z)/23:1(11Z)/23:1(9Z)) + LysoPC(12:0/0:0)
MLCL(0:0/14:1(9Z)/23:1(9Z)/23:1(11Z)) + PC(12:0/12:0) => CL(12:0/14:1(9Z)/23:1(9Z)/23:1(11Z)) + LysoPC(12:0/0:0)
MLCL(0:0/14:1(9Z)/23:1(9Z)/23:1(9Z)) + PC(12:0/12:0) => CL(12:0/14:1(9Z)/23:1(9Z)/23:1(9Z)) + LysoPC(12:0/0:0)
MLCL(0:0/15:0/15:0/16:0) + PC(12:0/12:0) => CL(12:0/15:0/15:0/16:0) + LysoPC(12:0/0:0)
MLCL(0:0/15:0/15:0/18:0) + PC(12:0/12:0) => CL(12:0/15:0/15:0/18:0) + LysoPC(12:0/0:0)
MLCL(0:0/15:0/15:0/18:1(11Z)) + PC(12:0/12:0) => CL(12:0/15:0/15:0/18:1(11Z)) + LysoPC(12:0/0:0)
MLCL(0:0/15:0/15:0/18:1(9Z)) + PC(12:0/12:0) => CL(12:0/15:0/15:0/18:1(9Z)) + LysoPC(12:0/0:0)
MLCL(0:0/15:0/15:0/20:0) + PC(12:0/12:0) => CL(12:0/15:0/15:0/20:0) + LysoPC(12:0/0:0)
MLCL(0:0/15:0/15:0/20:1(11Z)) + PC(12:0/12:0) => CL(12:0/15:0/15:0/20:1(11Z)) + LysoPC(12:0/0:0)
MLCL(0:0/15:0/15:0/20:1(13Z)) + PC(12:0/12:0) => CL(12:0/15:0/15:0/20:1(13Z)) + LysoPC(12:0/0:0)
MLCL(0:0/15:0/15:0/22:0) + PC(12:0/12:0) => CL(12:0/15:0/15:0/22:0) + LysoPC(12:0/0:0)
MLCL(0:0/15:0/15:0/22:1(11Z)) + PC(12:0/12:0) => CL(12:0/15:0/15:0/22:1(11Z)) + LysoPC(12:0/0:0)
MLCL(0:0/15:0/15:0/22:1(9Z)) + PC(12:0/12:0) => CL(12:0/15:0/15:0/22:1(9Z)) + LysoPC(12:0/0:0)
MLCL(0:0/15:0/15:0/24:0) + PC(12:0/12:0) => CL(12:0/15:0/15:0/24:0) + LysoPC(12:0/0:0)
MLCL(0:0/15:0/15:0/24:1(11Z)) + PC(12:0/12:0) => CL(12:0/15:0/15:0/24:1(11Z)) + LysoPC(12:0/0:0)
MLCL(0:0/15:0/15:0/24:1(9Z)) + PC(12:0/12:0) => CL(12:0/15:0/15:0/24:1(9Z)) + LysoPC(12:0/0:0)
MLCL(0:0/15:0/15:0/26:0) + PC(12:0/12:0) => CL(12:0/15:0/15:0/26:0) + LysoPC(12:0/0:0)
MLCL(0:0/15:0/15:0/26:1(11Z)) + PC(12:0/12:0) => CL(12:0/15:0/15:0/26:1(11Z)) + LysoPC(12:0/0:0)
MLCL(0:0/15:0/15:0/26:1(9Z)) + PC(12:0/12:0) => CL(12:0/15:0/15:0/26:1(9Z)) + LysoPC(12:0/0:0)
MLCL(0:0/15:0/15:0/28:0) + PC(12:0/12:0) => CL(12:0/15:0/15:0/28:0) + LysoPC(12:0/0:0)
MLCL(0:0/15:0/15:0/28:1(11Z)) + PC(12:0/12:0) => CL(12:0/15:0/15:0/28:1(11Z)) + LysoPC(12:0/0:0)
MLCL(0:0/15:0/15:0/28:1(9Z)) + PC(12:0/12:0) => CL(12:0/15:0/15:0/28:1(9Z)) + LysoPC(12:0/0:0)
MLCL(0:0/15:0/15:0/30:0) + PC(12:0/12:0) => CL(12:0/15:0/15:0/30:0) + LysoPC(12:0/0:0)
MLCL(0:0/15:0/15:1(11Z)/18:0) + PC(12:0/12:0) => CL(12:0/15:0/15:1(11Z)/18:0) + LysoPC(12:0/0:0)
MLCL(0:0/15:0/15:1(11Z)/18:1(11Z)) + PC(12:0/12:0) => CL(12:0/15:0/15:1(11Z)/18:1(11Z)) + LysoPC(12:0/0:0)
MLCL(0:0/15:0/15:1(11Z)/18:1(9Z)) + PC(12:0/12:0) => CL(12:0/15:0/15:1(11Z)/18:1(9Z)) + LysoPC(12:0/0:0)
MLCL(0:0/15:0/15:1(11Z)/20:0) + PC(12:0/12:0) => CL(12:0/15:0/15:1(11Z)/20:0) + LysoPC(12:0/0:0)
MLCL(0:0/15:0/15:1(11Z)/20:1(11Z)) + PC(12:0/12:0) => CL(12:0/15:0/15:1(11Z)/20:1(11Z)) + LysoPC(12:0/0:0)
MLCL(0:0/15:0/15:1(11Z)/20:1(13Z)) + PC(12:0/12:0) => CL(12:0/15:0/15:1(11Z)/20:1(13Z)) + LysoPC(12:0/0:0)
MLCL(0:0/15:0/15:1(11Z)/22:0) + PC(12:0/12:0) => CL(12:0/15:0/15:1(11Z)/22:0) + LysoPC(12:0/0:0)
MLCL(0:0/15:0/15:1(11Z)/22:1(11Z)) + PC(12:0/12:0) => CL(12:0/15:0/15:1(11Z)/22:1(11Z)) + LysoPC(12:0/0:0)
MLCL(0:0/15:0/15:1(11Z)/22:1(9Z)) + PC(12:0/12:0) => CL(12:0/15:0/15:1(11Z)/22:1(9Z)) + LysoPC(12:0/0:0)
MLCL(0:0/15:0/15:1(11Z)/24:0) + PC(12:0/12:0) => CL(12:0/15:0/15:1(11Z)/24:0) + LysoPC(12:0/0:0)
MLCL(0:0/15:0/15:1(11Z)/24:1(11Z)) + PC(12:0/12:0) => CL(12:0/15:0/15:1(11Z)/24:1(11Z)) + LysoPC(12:0/0:0)
MLCL(0:0/15:0/15:1(11Z)/24:1(9Z)) + PC(12:0/12:0) => CL(12:0/15:0/15:1(11Z)/24:1(9Z)) + LysoPC(12:0/0:0)
MLCL(0:0/15:0/15:1(11Z)/26:0) + PC(12:0/12:0) => CL(12:0/15:0/15:1(11Z)/26:0) + LysoPC(12:0/0:0)
MLCL(0:0/15:0/15:1(11Z)/26:1(11Z)) + PC(12:0/12:0) => CL(12:0/15:0/15:1(11Z)/26:1(11Z)) + LysoPC(12:0/0:0)
MLCL(0:0/15:0/15:1(11Z)/26:1(9Z)) + PC(12:0/12:0) => CL(12:0/15:0/15:1(11Z)/26:1(9Z)) + LysoPC(12:0/0:0)
MLCL(0:0/15:0/15:1(11Z)/28:0) + PC(12:0/12:0) => CL(12:0/15:0/15:1(11Z)/28:0) + LysoPC(12:0/0:0)
MLCL(0:0/15:0/15:1(11Z)/28:1(11Z)) + PC(12:0/12:0) => CL(12:0/15:0/15:1(11Z)/28:1(11Z)) + LysoPC(12:0/0:0)
MLCL(0:0/15:0/15:1(11Z)/28:1(9Z)) + PC(12:0/12:0) => CL(12:0/15:0/15:1(11Z)/28:1(9Z)) + LysoPC(12:0/0:0)
MLCL(0:0/15:0/15:1(11Z)/30:0) + PC(12:0/12:0) => CL(12:0/15:0/15:1(11Z)/30:0) + LysoPC(12:0/0:0)
MLCL(0:0/15:0/15:1(9Z)/18:0) + PC(12:0/12:0) => CL(12:0/15:0/15:1(9Z)/18:0) + LysoPC(12:0/0:0)
MLCL(0:0/15:0/15:1(9Z)/18:1(11Z)) + PC(12:0/12:0) => CL(12:0/15:0/15:1(9Z)/18:1(11Z)) + LysoPC(12:0/0:0)
MLCL(0:0/15:0/15:1(9Z)/18:1(9Z)) + PC(12:0/12:0) => CL(12:0/15:0/15:1(9Z)/18:1(9Z)) + LysoPC(12:0/0:0)
MLCL(0:0/15:0/15:1(9Z)/20:0) + PC(12:0/12:0) => CL(12:0/15:0/15:1(9Z)/20:0) + LysoPC(12:0/0:0)
MLCL(0:0/15:0/15:1(9Z)/20:1(11Z)) + PC(12:0/12:0) => CL(12:0/15:0/15:1(9Z)/20:1(11Z)) + LysoPC(12:0/0:0)
MLCL(0:0/15:0/15:1(9Z)/20:1(13Z)) + PC(12:0/12:0) => CL(12:0/15:0/15:1(9Z)/20:1(13Z)) + LysoPC(12:0/0:0)
MLCL(0:0/15:0/15:1(9Z)/22:0) + PC(12:0/12:0) => CL(12:0/15:0/15:1(9Z)/22:0) + LysoPC(12:0/0:0)
MLCL(0:0/15:0/15:1(9Z)/22:1(11Z)) + PC(12:0/12:0) => CL(12:0/15:0/15:1(9Z)/22:1(11Z)) + LysoPC(12:0/0:0)
MLCL(0:0/15:0/15:1(9Z)/22:1(9Z)) + PC(12:0/12:0) => CL(12:0/15:0/15:1(9Z)/22:1(9Z)) + LysoPC(12:0/0:0)
MLCL(0:0/15:0/15:1(9Z)/24:0) + PC(12:0/12:0) => CL(12:0/15:0/15:1(9Z)/24:0) + LysoPC(12:0/0:0)
MLCL(0:0/15:0/15:1(9Z)/24:1(11Z)) + PC(12:0/12:0) => CL(12:0/15:0/15:1(9Z)/24:1(11Z)) + LysoPC(12:0/0:0)
MLCL(0:0/15:0/15:1(9Z)/24:1(9Z)) + PC(12:0/12:0) => CL(12:0/15:0/15:1(9Z)/24:1(9Z)) + LysoPC(12:0/0:0)
MLCL(0:0/15:0/15:1(9Z)/26:0) + PC(12:0/12:0) => CL(12:0/15:0/15:1(9Z)/26:0) + LysoPC(12:0/0:0)
MLCL(0:0/15:0/15:1(9Z)/26:1(11Z)) + PC(12:0/12:0) => CL(12:0/15:0/15:1(9Z)/26:1(11Z)) + LysoPC(12:0/0:0)
MLCL(0:0/15:0/15:1(9Z)/26:1(9Z)) + PC(12:0/12:0) => CL(12:0/15:0/15:1(9Z)/26:1(9Z)) + LysoPC(12:0/0:0)
MLCL(0:0/15:0/15:1(9Z)/28:0) + PC(12:0/12:0) => CL(12:0/15:0/15:1(9Z)/28:0) + LysoPC(12:0/0:0)
MLCL(0:0/15:0/15:1(9Z)/28:1(11Z)) + PC(12:0/12:0) => CL(12:0/15:0/15:1(9Z)/28:1(11Z)) + LysoPC(12:0/0:0)
MLCL(0:0/15:0/15:1(9Z)/28:1(9Z)) + PC(12:0/12:0) => CL(12:0/15:0/15:1(9Z)/28:1(9Z)) + LysoPC(12:0/0:0)
MLCL(0:0/15:0/15:1(9Z)/30:0) + PC(12:0/12:0) => CL(12:0/15:0/15:1(9Z)/30:0) + LysoPC(12:0/0:0)
MLCL(0:0/15:0/16:0/23:1(11Z)) + PC(12:0/12:0) => CL(12:0/15:0/16:0/23:1(11Z)) + LysoPC(12:0/0:0)
MLCL(0:0/15:0/16:0/23:1(9Z)) + PC(12:0/12:0) => CL(12:0/15:0/16:0/23:1(9Z)) + LysoPC(12:0/0:0)
MLCL(0:0/15:0/16:0/25:0) + PC(12:0/12:0) => CL(12:0/15:0/16:0/25:0) + LysoPC(12:0/0:0)
MLCL(0:0/15:0/16:0/25:1(11Z)) + PC(12:0/12:0) => CL(12:0/15:0/16:0/25:1(11Z)) + LysoPC(12:0/0:0)
MLCL(0:0/15:0/16:0/25:1(9Z)) + PC(12:0/12:0) => CL(12:0/15:0/16:0/25:1(9Z)) + LysoPC(12:0/0:0)
MLCL(0:0/15:0/16:0/27:0) + PC(12:0/12:0) => CL(12:0/15:0/16:0/27:0) + LysoPC(12:0/0:0)
MLCL(0:0/15:0/16:0/27:1(11Z)) + PC(12:0/12:0) => CL(12:0/15:0/16:0/27:1(11Z)) + LysoPC(12:0/0:0)
MLCL(0:0/15:0/16:0/27:1(9Z)) + PC(12:0/12:0) => CL(12:0/15:0/16:0/27:1(9Z)) + LysoPC(12:0/0:0)
MLCL(0:0/15:0/16:0/29:0) + PC(12:0/12:0) => CL(12:0/15:0/16:0/29:0) + LysoPC(12:0/0:0)
MLCL(0:0/15:0/16:1(11Z)/23:1(11Z)) + PC(12:0/12:0) => CL(12:0/15:0/16:1(11Z)/23:1(11Z)) + LysoPC(12:0/0:0)
MLCL(0:0/15:0/16:1(11Z)/23:1(9Z)) + PC(12:0/12:0) => CL(12:0/15:0/16:1(11Z)/23:1(9Z)) + LysoPC(12:0/0:0)
MLCL(0:0/15:0/16:1(11Z)/25:0) + PC(12:0/12:0) => CL(12:0/15:0/16:1(11Z)/25:0) + LysoPC(12:0/0:0)
MLCL(0:0/15:0/16:1(11Z)/25:1(11Z)) + PC(12:0/12:0) => CL(12:0/15:0/16:1(11Z)/25:1(11Z)) + LysoPC(12:0/0:0)
MLCL(0:0/15:0/16:1(11Z)/25:1(9Z)) + PC(12:0/12:0) => CL(12:0/15:0/16:1(11Z)/25:1(9Z)) + LysoPC(12:0/0:0)
MLCL(0:0/15:0/16:1(11Z)/27:0) + PC(12:0/12:0) => CL(12:0/15:0/16:1(11Z)/27:0) + LysoPC(12:0/0:0)
MLCL(0:0/15:0/16:1(11Z)/27:1(11Z)) + PC(12:0/12:0) => CL(12:0/15:0/16:1(11Z)/27:1(11Z)) + LysoPC(12:0/0:0)
MLCL(0:0/15:0/16:1(11Z)/27:1(9Z)) + PC(12:0/12:0) => CL(12:0/15:0/16:1(11Z)/27:1(9Z)) + LysoPC(12:0/0:0)
MLCL(0:0/15:0/16:1(11Z)/29:0) + PC(12:0/12:0) => CL(12:0/15:0/16:1(11Z)/29:0) + LysoPC(12:0/0:0)
MLCL(0:0/15:0/16:1(9Z)/23:1(11Z)) + PC(12:0/12:0) => CL(12:0/15:0/16:1(9Z)/23:1(11Z)) + LysoPC(12:0/0:0)
MLCL(0:0/15:0/16:1(9Z)/23:1(9Z)) + PC(12:0/12:0) => CL(12:0/15:0/16:1(9Z)/23:1(9Z)) + LysoPC(12:0/0:0)
MLCL(0:0/15:0/16:1(9Z)/25:0) + PC(12:0/12:0) => CL(12:0/15:0/16:1(9Z)/25:0) + LysoPC(12:0/0:0)
MLCL(0:0/15:0/16:1(9Z)/25:1(11Z)) + PC(12:0/12:0) => CL(12:0/15:0/16:1(9Z)/25:1(11Z)) + LysoPC(12:0/0:0)
MLCL(0:0/15:0/16:1(9Z)/25:1(9Z)) + PC(12:0/12:0) => CL(12:0/15:0/16:1(9Z)/25:1(9Z)) + LysoPC(12:0/0:0)
MLCL(0:0/15:0/16:1(9Z)/27:0) + PC(12:0/12:0) => CL(12:0/15:0/16:1(9Z)/27:0) + LysoPC(12:0/0:0)
MLCL(0:0/15:0/16:1(9Z)/27:1(11Z)) + PC(12:0/12:0) => CL(12:0/15:0/16:1(9Z)/27:1(11Z)) + LysoPC(12:0/0:0)
MLCL(0:0/15:0/16:1(9Z)/27:1(9Z)) + PC(12:0/12:0) => CL(12:0/15:0/16:1(9Z)/27:1(9Z)) + LysoPC(12:0/0:0)
MLCL(0:0/15:0/16:1(9Z)/29:0) + PC(12:0/12:0) => CL(12:0/15:0/16:1(9Z)/29:0) + LysoPC(12:0/0:0)
MLCL(0:0/15:0/18:0/23:1(11Z)) + PC(12:0/12:0) => CL(12:0/15:0/18:0/23:1(11Z)) + LysoPC(12:0/0:0)
MLCL(0:0/15:0/18:0/23:1(9Z)) + PC(12:0/12:0) => CL(12:0/15:0/18:0/23:1(9Z)) + LysoPC(12:0/0:0)
MLCL(0:0/15:0/18:0/25:0) + PC(12:0/12:0) => CL(12:0/15:0/18:0/25:0) + LysoPC(12:0/0:0)
MLCL(0:0/15:0/18:0/25:1(11Z)) + PC(12:0/12:0) => CL(12:0/15:0/18:0/25:1(11Z)) + LysoPC(12:0/0:0)
MLCL(0:0/15:0/18:0/25:1(9Z)) + PC(12:0/12:0) => CL(12:0/15:0/18:0/25:1(9Z)) + LysoPC(12:0/0:0)
MLCL(0:0/15:0/18:0/27:0) + PC(12:0/12:0) => CL(12:0/15:0/18:0/27:0) + LysoPC(12:0/0:0)
MLCL(0:0/15:0/18:0/27:1(11Z)) + PC(12:0/12:0) => CL(12:0/15:0/18:0/27:1(11Z)) + LysoPC(12:0/0:0)
MLCL(0:0/15:0/18:0/27:1(9Z)) + PC(12:0/12:0) => CL(12:0/15:0/18:0/27:1(9Z)) + LysoPC(12:0/0:0)
MLCL(0:0/15:0/18:1(11Z)/23:1(11Z)) + PC(12:0/12:0) => CL(12:0/15:0/18:1(11Z)/23:1(11Z)) + LysoPC(12:0/0:0)
MLCL(0:0/15:0/18:1(11Z)/23:1(9Z)) + PC(12:0/12:0) => CL(12:0/15:0/18:1(11Z)/23:1(9Z)) + LysoPC(12:0/0:0)
MLCL(0:0/15:0/18:1(11Z)/25:0) + PC(12:0/12:0) => CL(12:0/15:0/18:1(11Z)/25:0) + LysoPC(12:0/0:0)
MLCL(0:0/15:0/18:1(11Z)/25:1(11Z)) + PC(12:0/12:0) => CL(12:0/15:0/18:1(11Z)/25:1(11Z)) + LysoPC(12:0/0:0)
MLCL(0:0/15:0/18:1(11Z)/25:1(9Z)) + PC(12:0/12:0) => CL(12:0/15:0/18:1(11Z)/25:1(9Z)) + LysoPC(12:0/0:0)
MLCL(0:0/15:0/18:1(11Z)/27:0) + PC(12:0/12:0) => CL(12:0/15:0/18:1(11Z)/27:0) + LysoPC(12:0/0:0)
MLCL(0:0/15:0/18:1(11Z)/27:1(11Z)) + PC(12:0/12:0) => CL(12:0/15:0/18:1(11Z)/27:1(11Z)) + LysoPC(12:0/0:0)
MLCL(0:0/15:0/18:1(11Z)/27:1(9Z)) + PC(12:0/12:0) => CL(12:0/15:0/18:1(11Z)/27:1(9Z)) + LysoPC(12:0/0:0)
MLCL(0:0/15:0/18:1(9Z)/23:1(11Z)) + PC(12:0/12:0) => CL(12:0/15:0/18:1(9Z)/23:1(11Z)) + LysoPC(12:0/0:0)
MLCL(0:0/15:0/18:1(9Z)/23:1(9Z)) + PC(12:0/12:0) => CL(12:0/15:0/18:1(9Z)/23:1(9Z)) + LysoPC(12:0/0:0)
MLCL(0:0/15:0/18:1(9Z)/25:0) + PC(12:0/12:0) => CL(12:0/15:0/18:1(9Z)/25:0) + LysoPC(12:0/0:0)
MLCL(0:0/15:0/18:1(9Z)/25:1(11Z)) + PC(12:0/12:0) => CL(12:0/15:0/18:1(9Z)/25:1(11Z)) + LysoPC(12:0/0:0)
MLCL(0:0/15:0/18:1(9Z)/25:1(9Z)) + PC(12:0/12:0) => CL(12:0/15:0/18:1(9Z)/25:1(9Z)) + LysoPC(12:0/0:0)
MLCL(0:0/15:0/18:1(9Z)/27:0) + PC(12:0/12:0) => CL(12:0/15:0/18:1(9Z)/27:0) + LysoPC(12:0/0:0)
MLCL(0:0/15:0/18:1(9Z)/27:1(11Z)) + PC(12:0/12:0) => CL(12:0/15:0/18:1(9Z)/27:1(11Z)) + LysoPC(12:0/0:0)
MLCL(0:0/15:0/18:1(9Z)/27:1(9Z)) + PC(12:0/12:0) => CL(12:0/15:0/18:1(9Z)/27:1(9Z)) + LysoPC(12:0/0:0)
MLCL(0:0/15:0/20:0/23:1(11Z)) + PC(12:0/12:0) => CL(12:0/15:0/20:0/23:1(11Z)) + LysoPC(12:0/0:0)
MLCL(0:0/15:0/20:0/23:1(9Z)) + PC(12:0/12:0) => CL(12:0/15:0/20:0/23:1(9Z)) + LysoPC(12:0/0:0)
MLCL(0:0/15:0/20:0/25:0) + PC(12:0/12:0) => CL(12:0/15:0/20:0/25:0) + LysoPC(12:0/0:0)
MLCL(0:0/15:0/20:0/25:1(11Z)) + PC(12:0/12:0) => CL(12:0/15:0/20:0/25:1(11Z)) + LysoPC(12:0/0:0)
MLCL(0:0/15:0/20:0/25:1(9Z)) + PC(12:0/12:0) => CL(12:0/15:0/20:0/25:1(9Z)) + LysoPC(12:0/0:0)
MLCL(0:0/15:0/20:1(11Z)/23:1(11Z)) + PC(12:0/12:0) => CL(12:0/15:0/20:1(11Z)/23:1(11Z)) + LysoPC(12:0/0:0)
MLCL(0:0/15:0/20:1(11Z)/23:1(9Z)) + PC(12:0/12:0) => CL(12:0/15:0/20:1(11Z)/23:1(9Z)) + LysoPC(12:0/0:0)
MLCL(0:0/15:0/20:1(11Z)/25:0) + PC(12:0/12:0) => CL(12:0/15:0/20:1(11Z)/25:0) + LysoPC(12:0/0:0)
MLCL(0:0/15:0/20:1(11Z)/25:1(11Z)) + PC(12:0/12:0) => CL(12:0/15:0/20:1(11Z)/25:1(11Z)) + LysoPC(12:0/0:0)
MLCL(0:0/15:0/20:1(11Z)/25:1(9Z)) + PC(12:0/12:0) => CL(12:0/15:0/20:1(11Z)/25:1(9Z)) + LysoPC(12:0/0:0)
MLCL(0:0/15:0/20:1(13Z)/23:1(11Z)) + PC(12:0/12:0) => CL(12:0/15:0/20:1(13Z)/23:1(11Z)) + LysoPC(12:0/0:0)
MLCL(0:0/15:0/20:1(13Z)/23:1(9Z)) + PC(12:0/12:0) => CL(12:0/15:0/20:1(13Z)/23:1(9Z)) + LysoPC(12:0/0:0)
MLCL(0:0/15:0/20:1(13Z)/25:0) + PC(12:0/12:0) => CL(12:0/15:0/20:1(13Z)/25:0) + LysoPC(12:0/0:0)
MLCL(0:0/15:0/20:1(13Z)/25:1(11Z)) + PC(12:0/12:0) => CL(12:0/15:0/20:1(13Z)/25:1(11Z)) + LysoPC(12:0/0:0)
MLCL(0:0/15:0/20:1(13Z)/25:1(9Z)) + PC(12:0/12:0) => CL(12:0/15:0/20:1(13Z)/25:1(9Z)) + LysoPC(12:0/0:0)
MLCL(0:0/15:0/22:0/23:1(11Z)) + PC(12:0/12:0) => CL(12:0/15:0/22:0/23:1(11Z)) + LysoPC(12:0/0:0)
MLCL(0:0/15:0/22:0/23:1(9Z)) + PC(12:0/12:0) => CL(12:0/15:0/22:0/23:1(9Z)) + LysoPC(12:0/0:0)
MLCL(0:0/15:0/22:1(11Z)/23:1(11Z)) + PC(12:0/12:0) => CL(12:0/15:0/22:1(11Z)/23:1(11Z)) + LysoPC(12:0/0:0)
MLCL(0:0/15:0/22:1(11Z)/23:1(9Z)) + PC(12:0/12:0) => CL(12:0/15:0/22:1(11Z)/23:1(9Z)) + LysoPC(12:0/0:0)
MLCL(0:0/15:0/22:1(9Z)/23:1(11Z)) + PC(12:0/12:0) => CL(12:0/15:0/22:1(9Z)/23:1(11Z)) + LysoPC(12:0/0:0)
MLCL(0:0/15:0/22:1(9Z)/23:1(9Z)) + PC(12:0/12:0) => CL(12:0/15:0/22:1(9Z)/23:1(9Z)) + LysoPC(12:0/0:0)
MLCL(0:0/15:1(11Z)/15:1(11Z)/18:0) + PC(12:0/12:0) => CL(12:0/15:1(11Z)/15:1(11Z)/18:0) + LysoPC(12:0/0:0)
MLCL(0:0/15:1(11Z)/15:1(11Z)/18:1(11Z)) + PC(12:0/12:0) => CL(12:0/15:1(11Z)/15:1(11Z)/18:1(11Z)) + LysoPC(12:0/0:0)
MLCL(0:0/15:1(11Z)/15:1(11Z)/18:1(9Z)) + PC(12:0/12:0) => CL(12:0/15:1(11Z)/15:1(11Z)/18:1(9Z)) + LysoPC(12:0/0:0)
MLCL(0:0/15:1(11Z)/15:1(11Z)/20:0) + PC(12:0/12:0) => CL(12:0/15:1(11Z)/15:1(11Z)/20:0) + LysoPC(12:0/0:0)
MLCL(0:0/15:1(11Z)/15:1(11Z)/20:1(11Z)) + PC(12:0/12:0) => CL(12:0/15:1(11Z)/15:1(11Z)/20:1(11Z)) + LysoPC(12:0/0:0)
MLCL(0:0/15:1(11Z)/15:1(11Z)/20:1(13Z)) + PC(12:0/12:0) => CL(12:0/15:1(11Z)/15:1(11Z)/20:1(13Z)) + LysoPC(12:0/0:0)